# Cardiolipin Biosynthesis CL(10:0/10:0/i-13:0/a-25:0) (SMP0175713, PW177405)

Organism: Homo sapiens
Category: Metabolic

## Description
Cardiolipin (CL) is an important component of the inner mitochondrial membrane where it constitutes about 20% of the total lipid composition. It is essential for the optimal function of numerous enzymes that are involved in mitochondrial energy metabolism (Wikipedia). Cardiolipin biosynthesis occurs mainly in the mitochondria, but there also exists an alternative synthesis route for CDP-diacylglycerol that takes place in the endoplasmic reticulum. This second route may supplement this pathway. All membrane-localized enzymes are coloured dark green in the image. First, dihydroxyacetone phosphate (or glycerone phosphate) from glycolysis is used by the cytosolic enzyme glycerol-3-phosphate dehydrogenase [NAD(+)] to synthesize sn-glycerol 3-phosphate. Second, the mitochondrial outer membrane enzyme glycerol-3-phosphate acyltransferase esterifies an acyl-group to the sn-1 position of sn-glycerol 3-phosphate to form 1-acyl-sn-glycerol 3-phosphate (lysophosphatidic acid or LPA). Third, the enzyme 1-acyl-sn-glycerol-3-phosphate acyltransferase converts LPA into phosphatidic acid (PA or 1,2-diacyl-sn-glycerol 3-phosphate) by esterifying an acyl-group to the sn-2 position of the glycerol backbone. PA is then transferred to the inner mitochondrial membrane to continue cardiolipin synthesis. Fourth, magnesium-dependent phosphatidate cytidylyltransferase catalyzes the conversion of PA into CDP-diacylglycerol. Fifth, CDP-diacylglycerol--glycerol-3-phosphate 3-phosphatidyltransferase synthesizes phosphatidylglycerophosphate (PGP). Sixth, phosphatidylglycerophosphatase and protein-tyrosine phosphatase dephosphorylates PGP to form phosphatidylglycerol (PG). Last, cardiolipin synthase catalyzes the synthesis of cardiolipin by transferring a phosphatidyl group from a second CDP-diacylglycerol to PG. It requires a divalent metal cation cofactor.

## Proteins
Glycerol-3-phosphate dehydrogenase [NAD(+)], cytoplasmic (GPD1, P21695); 1-Acyl-sn-glycerol-3-phosphate acyltransferase epsilon (AGPAT5, Q9NUQ2); Phosphatidate cytidylyltransferase 2 (CDS2, O95674); CDP-diacylglycerol--glycerol-3-phosphate 3-phosphatidyltransferase, mitochondrial (PGS1, Q32NB8); Phosphatidylglycerophosphatase and protein-tyrosine phosphatase 1 (PTPMT1, Q8WUK0); Cardiolipin synthase (CRLS1, Q9UJA2); Glycerol-3-phosphate acyltransferase

## Genes in the diagram
GPAM

## Metabolites
CDP-DG(10:0/10:0); CDP-DG(i-13:0/a-25:0); Coenzyme A; Cytidine monophosphate; Cytidine triphosphate; Decanoyl-CoA; Dihydroxyacetone phosphate; Glycerol 3-phosphate; Hydrogen Ion; LysoPA(10:0/0:0); NAD; NADH; PA(10:0/10:0); PG(16:0/16:0); PGP(10:0/10:0); Phosphate; Pyrophosphate; Water

## Reactions among these elements
1. Dihydroxyacetone phosphate + NADH => Glycerol 3-phosphate + NAD; catalysed by Glycerol-3-phosphate dehydrogenase [NAD(+)], cytoplasmic (GPD1)
2. Decanoyl-CoA + Glycerol 3-phosphate => Coenzyme A + LysoPA(10:0/0:0); catalysed by Glycerol-3-phosphate acyltransferase (GPAM), glycerol-3-phosphate acyltransferase
3. LysoPA(10:0/0:0) + Decanoyl-CoA => Coenzyme A + PA(10:0/10:0); catalysed by 1-Acyl-sn-glycerol-3-phosphate acyltransferase epsilon

## References
PMID 16678169, PMID 21173190, PMID 22409430, PMID 18238778, PMID 16460752, PMID 24549054, PMID 7772607, PMID 14702039, PMID 17974005